Path2Models BMID000000141091: Butirosin and neomycin biosynthesis
Organism: halophilic archaeon DL31
3 reactions and 4 genes.
The model assigns no subsystems; reactions are grouped by the KEGG pathway of their KEGG reaction, so a group may be only a fragment of its pathway. Arrows are two-way because the pipeline did not curate directions.

1. ATP:D-glucose 6-phosphotransferase (MNXR2720_i), EC 2.7.1.1, 2.7.1.2
   H(+) + beta-D-glucose 6-phosphate(2-) + ADP ⇌ ATP + D-glucopyranose  (intracellular)
   Genes: Halar_3113
   KEGG R00299

2. FMNH2:NADP+ oxidoreductase (MNXR55424_i), EC 1.5.1.-, 1.5.1.29, 1.5.1.38, 1.5.1.39
   2 H(+) + flavin mononucleotide + NADPH ⇌ FMNH2 + NADP(+)  (intracellular)
   Genes: Halar_2783 or MetaCyc_GJDQ_2098_MONOMER or MetaCyc_GJDQ_2327_MONOMER
   KEGG R05706

3. FMNH2:NAD+ oxidoreductase (MNXR55427_i), EC 1.5.1.-, 1.5.1.29, 1.5.1.39, 1.5.1.41, 1.5.1.42
   2 H(+) + NADH(2-) + flavin mononucleotide ⇌ FMNH2 + NAD(+)  (intracellular)
   Genes: Halar_2783
   KEGG R05705